One subsystem of 1196160.3 (emmamglass/PATHGENN), a genome-scale metabolic model of Listeria monocytogenes serotype 4b str. 81-0592: 19 reactions and 44 genes.
The model file names no subsystems; reactions are grouped by the subsystem or pathway that their identifiers have in BiGG, VMH, KEGG or MetaCyc, so a group may be only a fragment of its pathway.
Gene identifiers with a prefix, such as salx:SALLE_v1c03860, appear to be sequence matches in KEGG and can belong to other species.

- Ribose 1-phosphate ⇌ alpha-D-Ribose 5-phosphate in the cytosol. Phosphoglucomutase (EC 5.4.2.2, 5.4.2.7), encoded by salx:SALLE_v1c03860 or lmf:LMOf2365_2448 or lmf:LMOf2365_1984.
- D-Xylulose5-phosphate + alpha-D-Ribose 5-phosphate ⇌ Glyceraldehyde3-phosphate + Sedoheptulose7-phosphate in the cytosol. Transketolase (EC 2.2.1.1), encoded by lmf:LMOf2365_1323 or lmf:LMOf2365_1053 or lmf:LMOf2365_2640 or lmf:LMOf2365_0362 or apv:Apar_0129 or lmf:LMOf2365_1054.
- D-Xylulose5-phosphate + D-Erythrose4-phosphate ⇌ Glyceraldehyde3-phosphate + 6-O-phosphonato-beta-D-fructofuranose in the cytosol. D-Fructose 6-phosphate:D-glyceraldehyde-3-phosphate glycolaldehyde transferase (EC 2.2.1.1), encoded by lmf:LMOf2365_1323 or lmf:LMOf2365_1053 or lmf:LMOf2365_2640 or lmf:LMOf2365_0362 or apv:Apar_0129 or lmf:LMOf2365_1054.
- deoxyribose-5-phosphate ⇌ Acetaldehyde + Glyceraldehyde3-phosphate in the cytosol. 2-Deoxy-D-Ribose-5-Phosphate Acetaldehyde-Lyase (D-Glyceraldehyde-3-Phosphate-Forming) (EC 4.1.2.4), encoded by lmf:LMOf2365_2018.
- Glyceraldehyde3-phosphate + Sedoheptulose7-phosphate ⇌ D-fructose-6-phosphate + D-Erythrose4-phosphate in the cytosol. Transaldolase (EC 2.2.1.2), encoded by carn:FPV25_01390 or lmf:LMOf2365_2730 or vpi:BW732_05545 or lmo:lmo0343.
- 2-Keto-3-deoxy-6-phosphogluconate ⇌ Pyruvate + Glyceraldehyde3-phosphate in the cytosol. 2-Dehydro-3-Deoxy-D-Gluconate-6-Phosphate D-Glyceraldehyde-3-Phosphate-Lyase (EC 4.1.2.-, 4.1.2.14), encoded by lsg:lse_2550.
- D-arabino-6-Phospho-hex-3-ulose ⇌ 6-O-phosphonato-beta-D-fructofuranose in the cytosol. D-Arabino-Hex-3-Ulose-6-Phosphate Isomerase (EC 5.3.1.27), encoded by ciu:G4D55_20120 or jeo:JMA_08730.
- D-Ribose + ATP ⇌ ADP + H+ + ribose-5-phosphate in the cytosol. Ribokinase (EC 2.7.1.15), encoded by sera:Ser39006_001455 or mbj:KQ51_01759 or pvl:AOB99_08105.
- ribose-5-phosphate + ATP ⇌ AMP + PRPP + H+ in the cytosol. 5-phosphoribose pyrophosphorylase (EC 2.7.6.1), encoded by lmt:LMRG_00190 or lmo:lmo0199.
- ribose-5-phosphate ⇌ D-Ribulose5-phosphate in the cytosol. 5-phosphoribose isomerase (EC 5.3.1.6), encoded by lmf:LMOf2365_2654 or lmf:LMOf2365_0365 or twi:Thewi_0157 or lmf:LMOf2365_0527 or lmf:LMOf2365_0996 or lmt:LMRG_02207.
- D-Ribulose5-phosphate ⇌ D-Xylulose5-phosphate in the cytosol. Erythrose-4-Phosphate Epimerase (EC 5.1.3.1), encoded by lmf:LMOf2365_2641 or lmf:LMOf2365_0534 or lmf:LMOf2365_0528 or cml:BN424_1535 or lmf:LMOf2365_2639 or lmf:LMOf2365_1846.
- 6-Phospho-D-gluconate + NADP ⇌ NADPH + CO2 + D-Ribulose5-phosphate in the cytosol. Phosphogluconate Dehydrogenase (Decarboxylating) (EC 1.1.1.351, 1.1.1.44), encoded by snu:SPNA45_01674 or lmoq:LM6179_2120 or mkr:MKOR_00050.
- ATP + Glycerate ⇌ 2-Phospho-D-glycerate + ADP + H+ in the cytosol. ATP:(R)-glycerate 2-phosphotransferase (EC 2.7.1.-, 2.7.1.165, 2.7.1.31), encoded by lmf:LMOf2365_2823 or caer:CSV91_07250 or lmf:LMOf2365_2723.
- 2-keto-3-deoxygluconate + ATP ⇌ 2-Dehydro-3-deoxy-D-galactonate 6-phosphate + ADP + H+ in the cytosol. ATP:2-dehydro-3-deoxy-D-gluconate 6-phosphotransferase (EC 2.7.1.45), encoded by sulz:C1J03_17390.
- NADP + beta-D-Glucose 6-phosphate ⇌ 6-phospho-D-glucono-1-5-lactone + NADPH + H+ in the cytosol. 6-phosphoglucose dehydrogenase (EC 1.1.1.49), encoded by lmf:LMOf2365_2002.
- H2O + 6-phospho-D-glucono-1-5-lactone ⇌ H+ + 6-Phospho-D-gluconate in the cytosol. 6-Phosphogluconolactonase (EC 3.1.1.31), encoded by lmf:LMOf2365_0587.
- GLCN + ATP ⇌ ADP + H+ + 6-Phospho-D-gluconate in the cytosol. Gluconokinase (EC 2.7.1.12), encoded by lmf:LMOf2365_2692.
- deoxyribose-1-phosphate ⇌ deoxyribose-5-phosphate in the cytosol. 2-Deoxy-D-ribose 1-phosphate 1,5-phosphomutase (EC 5.4.2.7), encoded by lmf:LMOf2365_1984.
- deoxyribose-5-phosphate + ADP + H+ ⇌ Thyminose + ATP in the cytosol. Deoxyribokinase (EC 2.7.1.15), encoded by sera:Ser39006_001455 or mbj:KQ51_01759 or pvl:AOB99_08105.

Subsystem: Pentose phosphate pathway